Valine, leucine and isoleucine degradation in an organism or community that the file does not name
Subsystem of bin42.mdl (vicru93/Community-scale-metabolic-modelling-in-AD), a genome-scale metabolic model of an organism or community that the file does not name. It holds 4 reactions and 3 genes.
The model file names no subsystems; reactions are grouped by the subsystem or pathway that their identifiers have in BiGG, VMH, KEGG or MetaCyc, so a group may be only a fragment of its pathway.

- NAD + 2-methyl-3-hydroxy-butyryl-CoA <=> NADH + H+ + 2-Methylacetoacetyl-CoA in the cytosol. (2S,3S)-3-hydroxy-2-methylbutanoyl-CoA:NAD+ oxidoreductase (EC 1.1.1.178, 1.1.1.35), encoded by bin42_SPAdes_re-assembly_contigs.fa_assembly.RAST.CDS.431. Rhea 13284; KEGG R04203; MetaNetX MNXR100550.
- 2-Oxoglutarate + L-Isoleucine <=> L-Glutamate + 3MOP in the cytosol. L-Isoleucine:2-oxoglutarate aminotransferase (EC 2.6.1.42), encoded by bin42_SPAdes_re-assembly_contigs.fa_assembly.RAST.CDS.109 and bin42_SPAdes_re-assembly_contigs.fa_assembly.RAST.CDS.109_mRNA. Rhea 24804; KEGG R02199; MetaNetX MNXR96228.
- 2-Oxoglutarate + L-Valine <=> L-Glutamate + 3-Methyl-2-oxobutanoate in the cytosol. L-Valine:2-oxoglutarate aminotransferase (EC 2.6.1.42, 2.6.1.6), encoded by bin42_SPAdes_re-assembly_contigs.fa_assembly.RAST.CDS.109 and bin42_SPAdes_re-assembly_contigs.fa_assembly.RAST.CDS.109_mRNA. Rhea 24816; KEGG R01214; MetaNetX MNXR96230.
- 2-Oxoglutarate + L-Leucine <=> L-Glutamate + 4MOP in the cytosol. L-Leucine:2-oxoglutarate aminotransferase (EC 2.6.1.42, 2.6.1.67, 2.6.1.6), encoded by bin42_SPAdes_re-assembly_contigs.fa_assembly.RAST.CDS.109 and bin42_SPAdes_re-assembly_contigs.fa_assembly.RAST.CDS.109_mRNA. Rhea 18324; KEGG R01090; MetaNetX MNXR96229.

Genes: bin42_SPAdes_re-assembly_contigs.fa_assembly.RAST.CDS.431, bin42_SPAdes_re-assembly_contigs.fa_assembly.RAST.CDS.109, bin42_SPAdes_re-assembly_contigs.fa_assembly.RAST.CDS.109_mRNA